A KEGG organism pathway
Organism: Pectobacterium carotovorum subsp. carotovorum PCC21 (Prokaryotes > Bacteria > Enterobacteria > Pectobacterium)
The steps and any description are KEGG's general ones. This genome's genes are matched to them by orthology.

[Reactions]
- 2-Hydroxymuconate <=> gamma-Oxalocrotonate (R03966, EC 5.3.2.6). Catalysed by 4-oxalocrotonate tautomerase: PCC21_007520, PCC21_021170.
- Acetaldehyde => Acetyl-CoA. Acetaldehyde + CoA + NAD+ <=> Acetyl-CoA + NADH + H+ (R00228, EC 1.2.1.10). Catalysed by acetaldehyde dehydrogenase / alcohol dehydrogenase: PCC21_020430.
- 2-Hydroxy-5-methyl-cis,cis-muconate <=> 2-Oxo-5-methyl-cis-muconate (R05389, EC 5.3.2.6). Catalysed by 4-oxalocrotonate tautomerase: PCC21_007520, PCC21_021170.
- 5-Carboxymethyl-2-hydroxymuconate <=> 5-Carboxy-2-oxohept-3-enedioate (R04379, EC 5.3.3.10). Catalysed by 5-carboxymethyl-2-hydroxymuconate isomerase: PCC21_032820.
- 2-Carboxy-2,5-dihydro-5-oxofuran-2-acetate => 2-Oxo-2,3-dihydrofuran-5-acetate. 2-Carboxy-2,5-dihydro-5-oxofuran-2-acetate <=> 2-Oxo-2,3-dihydrofuran-5-acetate + CO2 (R03470, EC 4.1.1.44). Catalysed by 4-carboxymuconolactone decarboxylase: PCC21_006390.
- Phenol => 4-Hydroxybenzoate. 4-Hydroxybenzoate <=> Phenol + CO2 (R01238, EC 4.1.1.61). Catalysed by flavin prenyltransferase: PCC21_028610.
- 1-Hydroxymethylnaphthalene => 1-Naphthaldehyde. 1-Hydroxymethylnaphthalene + NAD+ <=> 1-Naphthaldehyde + NADH + H+ (R06917, EC 1.1.1.1). Catalysed by S-(hydroxymethyl)glutathione dehydrogenase / alcohol dehydrogenase: PCC21_016730; acetaldehyde dehydrogenase / alcohol dehydrogenase: PCC21_020430.
- (2-Naphthyl)methanol => 2-Naphthaldehyde. (2-Naphthyl)methanol + NAD+ <=> 2-Naphthaldehyde + NADH + H+ (R06927, EC 1.1.1.1). Catalysed by S-(hydroxymethyl)glutathione dehydrogenase / alcohol dehydrogenase: PCC21_016730; acetaldehyde dehydrogenase / alcohol dehydrogenase: PCC21_020430.

Name of this pathway: Degradation of aromatic compounds - Pectobacterium carotovorum subsp. carotovorum PCC21
KEGG pathway pcc01220
Class: Pathway map
